One subsystem of Neisseria gonorrhoeae FA 1090 (ModelSEED/ProjectNotebooks), a genome-scale metabolic model of Neisseria gonorrhoeae FA 1090: 29 reactions and 28 genes.
The model file names no subsystems; reactions are grouped by the subsystem or pathway that their identifiers have in BiGG, VMH, KEGG or MetaCyc, so a group may be only a fragment of its pathway.

1. UMP:pyrophosphate phosphoribosyltransferase, EC 2.4.2.9
   PRPP + Uracil => PPi + UMP  (cytosol)
   Genes: peg_606

2. ATP:nucleoside-phosphate phosphotransferase, EC 2.7.4.14, 2.7.4.22, 2.7.4.4
   UMP + ATP <=> UDP + ADP  (cytosol)
   Genes: peg_1829

3. ITP:cytidine 5'-phosphotransferase, EC 2.7.1.48
   ITP + Cytidine <=> CMP + IDP  (cytosol)
   Genes: peg_402

4. Uracil hydro-lyase (adding D-ribose 5-phosphate), EC 3.2.-.-, 4.2.1.70
   ribose-5-phosphate + Uracil <=> H2O + Pseudouridine 5'-phosphate  (cytosol)
   Genes: peg_1394 or peg_432 or peg_1349 or peg_734 or peg_516 or peg_444 or peg_557

5. ATP:nucleoside-diphosphate phosphatransferase, EC 2.7.4.6
   UDP + ATP <=> UTP + ADP  (cytosol)
   Genes: peg_396

6. UTP:ammonia ligase(ADP-forming), EC 6.3.4.2
   NH3 + UTP + ATP <=> Phosphate + 2 H+ + CTP + ADP  (cytosol)
   Genes: peg_1071

7. CTP aminohydrolase, EC 3.5.4.13
   H+ + H2O + CTP => NH3 + UTP  (cytosol)
   Genes: peg_858

8. UTP:ammonia ligase(ADP-forming), EC 6.3.4.2
   H2O + UTP + ATP + L-Glutamine => L-Glutamate + Phosphate + 2 H+ + CTP + ADP  (cytosol)
   Genes: peg_1071

9. ATP:nucleoside-diphosphate phosphatransferase, EC 2.7.4.6
   CDP + ATP <=> CTP + ADP  (cytosol)
   Genes: peg_396

10. (S)-Dihydroorotate amidohydrolase, EC 3.5.2.3
   H2O + S-Dihydroorotate <=> H+ + N-Carbamoyl-L-aspartate  (cytosol)
   Genes: peg_373

11. ATP:CMP phosphotransferase, EC 2.7.4.14, 2.7.4.25
   CMP + ATP <=> CDP + ADP  (cytosol)
   Genes: peg_402

12. 2'-Deoxycytidine diphosphate:oxidized-thioredoxin 2'-oxidoreductase, EC 1.17.4.1
   CDP + trdrd => trdox + H2O + dCDP  (cytosol)
   Genes: peg_451 and peg_450

13. ATP:nucleoside-diphosphate phosphatransferase, EC 2.7.4.6
   dCDP + ATP <=> dCTP + ADP  (cytosol)
   Genes: peg_396

14. dCTP aminohydrolase, EC 3.5.4.13
   H+ + H2O + dCTP => NH3 + dUTP  (cytosol)
   Genes: peg_858

15. ATP:nucleoside-diphosphate phosphatransferase, EC 2.7.4.6
   ATP + dUDP <=> ADP + dUTP  (cytosol)
   Genes: peg_396

16. dUTP nucleotidohydrolase, EC 3.6.1.19, 3.6.1.23
   H2O + dUTP => PPi + dUMP  (cytosol)
   Genes: peg_27

17. 5,10-Methylenetetrahydrofolate:dUMP C-methyltransferase, EC 2.1.1.45
   5-10-Methylenetetrahydrofolate + dUMP => dTMP + Dihydrofolate  (cytosol)
   Genes: peg_968

18. ATP:dTMP phosphotransferase, EC 2.7.4.12, 2.7.4.13, 2.7.4.9
   dTMP + ATP <=> dTDP + ADP  (cytosol)
   Genes: peg_320

19. ATP:nucleoside-diphosphate phosphatransferase, EC 2.7.4.6
   dTDP + ATP <=> TTP + ADP  (cytosol)
   Genes: peg_396

20. 5'-nucleotidase (dUMP), EC 3.1.3.5
   H2O + dUMP => Phosphate + H+ + Deoxyuridine  (cytosol)
   Genes: peg_1239

21. ATP:dTMP phosphotransferase, EC 2.7.4.4, 2.7.4.9
   ATP + dUMP <=> ADP + dUDP  (cytosol)
   Genes: peg_1829

22. ATP:CMP phosphotransferase, EC 2.7.4.14, 2.7.4.25
   dCMP + ATP <=> dCDP + ADP  (cytosol)
   Genes: peg_402

23. TRDR, EC 1.6.4.5, 1.8.1.9
   trdox + NADPH + H+ <=> NADP + trdrd  (cytosol)
   Genes: peg_342

24. 2'-Deoxyuridine 5'-diphosphate:oxidized-thioredoxin, EC 1.17.4.1
   UDP + trdrd => trdox + H2O + dUDP  (cytosol)
   Genes: peg_451 and peg_450

25. Carbon-dioxide:L-glutamine amido-ligase (ADP-forming,, EC 6.3.5.5
   H2O + 2 ATP + H2CO3 + L-Glutamine => L-Glutamate + Phosphate + H+ + 2 ADP + Carbamoylphosphate  (cytosol)
   Genes: peg_705 and peg_768

26. Carbamoyl-phosphate:L-aspartate carbamoyltransferase, EC 2.1.3.2
   L-Aspartate + Carbamoylphosphate => Phosphate + 2 H+ + N-Carbamoyl-L-aspartate  (cytosol)
   Genes: peg_1635 and peg_1634

27. (S)-Dihydroorotate:oxygen oxidoreductase, EC 1.3.3.1, 1.3.98.1
   S-Dihydroorotate + O2 => H2O2 + Orotate  (cytosol)
   Genes: peg_1311

28. Orotidine-5'-phosphate:pyrophosphate phosphoribosyltransferase, EC 2.4.2.10
   PRPP + Orotate => PPi + Orotidylic acid  (cytosol)
   Genes: peg_641

29. Orotidine-5'-phosphate carboxy-lyase, EC 4.1.1.23
   Orotidylic acid + H+ => CO2 + UMP  (cytosol)
   Genes: peg_795

Genes: peg_606, peg_795, peg_402, peg_451, peg_450, peg_1394, peg_432, peg_1349, peg_734, peg_516, peg_444, peg_557, peg_1635, peg_1634, peg_396, peg_1829, peg_858, peg_373, peg_342, peg_968, peg_1239, peg_320, peg_27, peg_1071, peg_705, peg_768, peg_641, peg_1311

Subsystem: Pyrimidine metabolism